Model Exported from COBRA Toolbox (emilpaulitz/PCM): HCN detoxification
Organism: Arabidopsis thaliana
3 reactions and 6 genes.

- Cysteine + Hydrogen cyanide <-> H+, proton + Hydrosulfide + 3-Cyano-L-alanine in the chloroplast. L-cysteine hydrogen-sulfide-lyase (adding HCN) (EC 4.4.1.9), encoded by Potri.002G160800 or Potri.014G086300. Rhea 17821, 17822; KEGG R03524; MetaNetX MNXR147877. Evidence and GPR from Uniprot or BRENDA
- H2O, water + 3-Cyano-L-alanine -> L-Asparagine in the chloroplast. L-asparagine hydro-lyase (3-cyanoalanine-forming) (EC 3.5.5.4, 4.2.1.65), encoded by Potri.004G199600 or Potri.006G207700 or Potri.009G161001 or Potri.016G074200. Rhea 15385, 15386; KEGG R01267; MetaNetX MNXR106897. Evidence and GPR from Uniprot or BRENDA
Boundary reactions, chloroplast, both ways: Hydrogen cyanide.

Genes: Potri.002G160800, Potri.014G086300, Potri.004G199600, Potri.006G207700, Potri.009G161001, Potri.016G074200